Valine, leucine and isoleucine biosynthesis in Thioalkalivibrio sp. (strain HL-EbGR7)
Subsystem of Path2Models BMID000000141449, a genome-scale metabolic model of Thioalkalivibrio sp. (strain HL-EbGR7). It holds 24 reactions and 20 genes.
The model assigns no subsystems; reactions are grouped by the KEGG pathway of their KEGG reaction, so a group may be only a fragment of its pathway. Arrows are two-way because the pipeline did not curate directions.

1. R03898 (MNXR15483_i), EC 4.2.1.35
   H2O + citraconate(2-) <-> D-erythro-3-methylmalate(2-)  (intracellular)
   Genes: Tgr7_1245 or Tgr7_1246
   KEGG R03898

2. (2R,3S)-3-methylmalate:NAD+ oxidoreductase (MNXR14719_i), EC 1.1.1.85, 1.1.1.n5
   NADH(2-) + CO(2) + 2-oxobutanoate <-> D-erythro-3-methylmalate(2-) + NAD(+)  (intracellular)
   Genes: Tgr7_1247
   KEGG R00994

3. 3-Isopropylmalate:NAD+ oxidoreductase (MNXR3132_i), EC 1.1.1.85
   H(+) + NADH(2-) + (2S)-2-isopropyl-3-oxosuccinate(2-) <-> NAD(+) + (2R,3S)-3-isopropylmalate(2-)  (intracellular)
   Genes: Tgr7_1247 or MetaCyc_GH5B_1265_MONOMER
   KEGG R04426

4. 3-Isopropylmalate hydro-lyase (MNXR3133_i), EC 4.2.1.33
   (2R,3S)-3-isopropylmalate(2-) <-> 2-isopropylmaleate(2-) + H2O  (intracellular)
   Genes: Tgr7_1245 or Tgr7_1246 or MetaCyc_GH5B_1263_MONOMER or MetaCyc_GH5B_1264_MONOMER
   KEGG R04001

5. 2-Isopropylmalate hydro-lyase (MNXR3134_i), EC 4.2.1.33
   (2S)-2-isopropylmalate(2-) <-> 2-isopropylmaleate(2-) + H2O  (intracellular)
   Genes: Tgr7_1245 or Tgr7_1246 or MetaCyc_GH5B_1263_MONOMER or MetaCyc_GH5B_1264_MONOMER
   KEGG R03968

6. L-leucine:NAD+ oxidoreductase (deaminating) (MNXR5732_i), EC 1.4.1.9
   H(+) + NADH(2-) + NH4(+) + 4-methyl-2-oxopentanoate <-> L-leucine zwitterion + H2O + NAD(+)  (intracellular)
   Genes: Tgr7_0464
   KEGG R01088

7. L-Leucine:2-oxoglutarate aminotransferase (MNXR31792_i), EC 2.6.1.42, 2.6.1.6, 2.6.1.67
   4-methyl-2-oxopentanoate + L-glutamate <-> L-leucine zwitterion + 2-oxoglutarate  (intracellular)
   Genes: Tgr7_0464 or MetaCyc_GH5B_464_MONOMER
   KEGG R01090

8. L-Valine:2-oxoglutarate aminotransferase (MNXR32586_i), EC 2.6.1.42, 2.6.1.6
   3-methyl-2-oxobutanoate + L-glutamate <-> L-valine zwitterion + 2-oxoglutarate  (intracellular)
   Genes: Tgr7_0464 or MetaCyc_GH5B_464_MONOMER
   KEGG R01214

9. L-Isoleucine:2-oxoglutarate aminotransferase (MNXR31743_i), EC 2.6.1.42, 2.6.1.67
   2-oxoglutarate + L-isoleucine zwitterion <-> (S)-3-methyl-2-oxovalerate + L-glutamate  (intracellular)
   Genes: Tgr7_0464 or MetaCyc_GH5B_464_MONOMER
   KEGG R02199

10. (R)-2,3-Dihydroxy-3-methylpentanoate hydro-lyase (MNXR1536_i), EC 4.2.1.9
   H2O + (S)-3-methyl-2-oxovalerate <-> (2R,3R)-2,3-dihydroxy-3-methylpentanoate  (intracellular)
   Genes: Tgr7_0578 or MetaCyc_GH5B_580_MONOMER
   KEGG R05070

11. (R)-2,3-Dihydroxy-3-methylpentanoate:NADP+ oxidoreductase (isomerizing) (MNXR15892_i), EC 1.1.1.86
   H(+) + (R)-3-hydroxy-3-methyl-2-oxopentanoate + NADPH <-> (2R,3R)-2,3-dihydroxy-3-methylpentanoate + NADP(+)  (intracellular)
   Genes: Tgr7_2156
   KEGG R05068

12. (R)-2,3-Dihydroxy-3-methylbutanoate:NADP+ oxidoreductase (isomerizing) (MNXR15675_i), EC 1.1.1.86
   H(+) + 3-hydroxy-3-methyl-2-oxobutanoate + NADPH <-> NADP(+) + 2,3-dihydroxy-3-methylbutanoate  (intracellular)
   Genes: Tgr7_2156
   KEGG R04440

13. 2,3-Dihydroxy-3-methylbutanoate hydro-lyase (MNXR1535_i), EC 4.2.1.9
   2,3-dihydroxy-3-methylbutanoate <-> H2O + 3-methyl-2-oxobutanoate  (intracellular)
   Genes: Tgr7_0578 or MetaCyc_GH5B_580_MONOMER
   KEGG R01209, R04441

14. acetyl-CoA:3-methyl-2-oxobutanoate C-acetyltransferase (thioester-hydrolysing, carboxymethyl-forming) (MNXR3135_i), EC 2.3.3.13, 4.1.3.12
   H2O + acetyl-CoA(4-) + 3-methyl-2-oxobutanoate <-> H(+) + CoA + (2S)-2-isopropylmalate(2-)  (intracellular)
   Genes: Tgr7_2153 or MetaCyc_GH5B_2186_MONOMER
   KEGG R01213

15. L-Valine:pyruvate aminotransferase (MNXR5342_i), EC 2.6.1.66
   3-methyl-2-oxobutanoate + L-alanine zwitterion <-> L-valine zwitterion + pyruvate  (intracellular)
   Genes: Tgr7_0464
   KEGG R01215

16. pyruvate:2-oxobutanoate acetaldehydetransferase (decarboxylating) (MNXR385_i), EC 2.2.1.6, 4.1.3.18
   H(+) + 2-oxobutanoate + pyruvate <-> (S)-2-hydroxy-2-ethyl-3-oxobutanoate + CO(2)  (intracellular)
   Genes: Tgr7_2157 or Tgr7_2158 or MetaCyc_GH5B_2190_MONOMER
   KEGG R08648

17. (S)-2-Aceto-2-hydroxybutanoate:NADP+ oxidoreductase (isomerizing) (MNXR15893_i), EC 1.1.1.86, 5.4.99.3
   (S)-2-hydroxy-2-ethyl-3-oxobutanoate <-> (R)-3-hydroxy-3-methyl-2-oxopentanoate  (intracellular)
   Genes: Tgr7_2156
   KEGG R05069

18. pyruvate:pyruvate acetaldehydetransferase (decarboxylating) (MNXR392_i), EC 2.2.1.6, 4.1.3.18
   H(+) + 2 pyruvate <-> CO(2) + 2-acetyllactate  (intracellular)
   Genes: Tgr7_2157 or Tgr7_2158 or MetaCyc_GH5B_2190_MONOMER
   KEGG R00006, R00226

19. 2-Acetolactate methylmutase (MNXR6714_i), EC 1.1.1.86, 5.4.99.3
   3-hydroxy-3-methyl-2-oxobutanoate <-> 2-acetyllactate  (intracellular)
   Genes: Tgr7_2156
   KEGG R03052, R05071

20. R01652 (MNXR3962_i), EC 1.1.1.85
   H(+) + (2S)-2-isopropyl-3-oxosuccinate(2-) <-> CO(2) + 4-methyl-2-oxopentanoate  (intracellular)
   Genes: Tgr7_1247
   KEGG R01652

21. L-Valine:NAD+ oxidoreductase(deaminating) (MNXR14818_i), EC 1.4.1.23, 1.4.1.9
   H(+) + NADH(2-) + NH4(+) + 3-methyl-2-oxobutanoate <-> L-valine zwitterion + H2O + NAD(+)  (intracellular)
   Genes: Tgr7_0464
   KEGG R01434

22. L-Isoleucine:NAD+ oxidoreductase(deaminating) (MNXR14982_i), EC 1.4.1.9
   H2O + L-isoleucine zwitterion + NAD(+) <-> H(+) + NADH(2-) + NH4(+) + (S)-3-methyl-2-oxovalerate  (intracellular)
   Genes: Tgr7_0464
   KEGG R02196

23. L-threonine ammonia-lyase (2-oxobutanoate-forming) (MNXR5058_i), EC 4.3.1.19
   NH4(+) + 2-oxobutanoate <-> L-threonine zwitterion  (intracellular)
   Genes: Tgr7_1148 or Tgr7_2774 or MetaCyc_GH5B_1165_MONOMER or MetaCyc_GH5B_2819_MONOMER
   KEGG R00996

24. (R)-2-Methylmalate hydro-lyase (MNXR7636_i), EC 4.2.1.35
   H2O + citraconate(2-) <-> D-citramalate(2-)  (intracellular)
   Genes: Tgr7_1245 or Tgr7_1246
   KEGG R03896

Genes: Tgr7_1148, Tgr7_2774, MetaCyc_GH5B_1165_MONOMER, MetaCyc_GH5B_2819_MONOMER, Tgr7_0464, MetaCyc_GH5B_464_MONOMER, Tgr7_1245, Tgr7_1246, Tgr7_1247, Tgr7_2156, MetaCyc_GH5B_1263_MONOMER, MetaCyc_GH5B_1264_MONOMER, MetaCyc_GH5B_1265_MONOMER, Tgr7_2153, MetaCyc_GH5B_2186_MONOMER, Tgr7_0578, MetaCyc_GH5B_580_MONOMER, Tgr7_2157, Tgr7_2158, MetaCyc_GH5B_2190_MONOMER